Path2Models BMID000000141601: Phenylpropanoid biosynthesis
Organism: Fluviicola taffensis (strain DSM 16823 / RW262 / RW262)
3 reactions and 2 genes.
The model assigns no subsystems; reactions are grouped by the KEGG pathway of their KEGG reaction, so a group may be only a fragment of its pathway. Arrows are two-way because the pipeline did not curate directions.

1. beta-D-Glucosyl-2-coumarinate glucohydrolase, EC 3.2.1.21
   H2O + cis-beta-D-glucosyl-2-hydroxycinnamate <-> cis-2-coumarate + D-glucopyranose  (intracellular)
   Genes: Fluta_0790

2. R04999
   H2O + coumarin <-> H(+) + cis-2-coumarate  (intracellular)

3. S-Adenosyl-L-methionine:caffeoyl-CoA 3-O-methyltransferase, EC 2.1.1.104
   H(+) + S-adenosyl-L-homocysteine + feruloyl-CoA <-> S-adenosyl-L-methionine + caffeoyl-CoA  (intracellular)
   Genes: MetaCyc_GHMH_3156_MONOMER

Genes: Fluta_0790, MetaCyc_GHMH_3156_MONOMER